1496.3129.PATRIC.KEGGprot.bhi (csbl/cdifficile_diet_interactions): Styrene degradation
Organism: an organism or community that the file does not name
3 reactions and 6 genes.
The model file names no subsystems; reactions are grouped by the subsystem or pathway that their identifiers have in BiGG, VMH, KEGG or MetaCyc, so a group may be only a fragment of its pathway.
Identifiers like pnp:IJ22_48610 are KEGG genes, often of other species, which seem to stand in for this genome's matching genes.

reaction | equation | compartment | EC | gene rule | PMID
2-Hydroxy-6-oxoocta-2,4,7-trienoate formylhydrolase | 2-Hydroxy-6-oxoocta-2,4,7-trienoate + H2O -> Acrylate + Oxopent-4-enoate + H+ | cytosol | 3.7.1.9 | pnp:IJ22_48610 | -
NIT2 (NITRILASE 2) | PACT + NH3 -> Benzyl cyanide + 2 H2O + H+ | cytosol | 3.5.5.1 | cdf:CD630_28420 or lrs:PX52LOC_04805 | -
Acrylamidase | Acrylamide + H2O -> NH3 + Acrylate | cytosol | 3.5.1.4 | fbt:D770_25305 or lagg:B0E33_10030 or vei:Veis_0353 | -

Genes: pnp:IJ22_48610, cdf:CD630_28420, lrs:PX52LOC_04805, fbt:D770_25305, lagg:B0E33_10030, vei:Veis_0353